One subsystem of GCA_009680455.1 (dienerlab/2026_strain_course), a genome-scale metabolic model of an organism or community that the file does not name: 21 reactions and 21 genes.

- ATP + L-Tyrosine + tRNA(Tyr) ⇌ PPi + H+ + AMP + L-Tyrosyl-tRNA(Tyr) in the cytosol. L-Tyrosine:tRNA(Tyr) ligase (AMP-forming) (EC 6.1.1.1), encoded by WKRD01000007_1_202.
- ATP + L-Alanine + tRNA(Ala) ⇌ PPi + H+ + AMP + L-Alanyl-tRNA in the cytosol. L-Alanine:tRNA(Ala) ligase (AMP-forming) (EC 6.1.1.7), encoded by WKRD01000005_1_108.
- ATP + L-Arginine + tRNA(Arg) ⇌ PPi + H+ + AMP + L-Arginyl-tRNA in the cytosol. L-Arginine:tRNA(Arg) ligase (AMP-forming) (EC 6.1.1.19), encoded by WKRD01000012_1_51.
- ATP + L-Aspartate + tRNA(Asn) → PPi + H+ + AMP + Asp-tRNA(Asn) in the cytosol. L-Aspartate:tRNAAsn ligase (AMP-forming) (EC 6.1.1.23), encoded by WKRD01000003_1_243 or WKRD01000013_1_2.
- ATP + L-Asparagine + tRNA(Asn) ⇌ PPi + H+ + AMP + Asn-tRNA(Asn) in the cytosol. L-Asparagine:tRNA(Asn) ligase (AMP-forming) (EC 6.1.1.22), no gene assigned.
- ATP + L-Cysteine + tRNA(Cys) ⇌ PPi + H+ + AMP + L-Cysteinyl-tRNA(Cys) in the cytosol. L-Cysteine:tRNA(Cys) ligase (AMP-forming) (EC 6.1.1.16), encoded by WKRD01000012_1_16.
- ATP + L-Glutamine + tRNA(Gln) ⇌ PPi + H+ + AMP + Gln-tRNA(Gln) in the cytosol. L-Glutamine:tRNA(Gln) ligase (AMP-forming) (EC 6.1.1.18), encoded by WKRD01000012_1_28.
- ATP + Glycine + tRNA(Gly) → PPi + H+ + AMP + Glycyl-tRNA(Gly) in the cytosol. Glycine:tRNA(Gly) ligase (AMP-forming) (EC 6.1.1.14), encoded by WKRD01000002_1_214.
- ATP + L-Histidine + tRNA(His) ⇌ PPi + H+ + AMP + L-Histidyl-tRNA(His) in the cytosol. L-Histidine:tRNA(His) ligase (AMP-forming) (EC 6.1.1.21), encoded by WKRD01000012_1_82.
- ATP + L-Isoleucine + tRNA(Ile) → PPi + H+ + AMP + L-Isoleucyl-tRNA(Ile) in the cytosol. L-Isoleucine:tRNA(Ile) ligase (AMP-forming) (EC 6.1.1.5), encoded by WKRD01000001_1_368 or WKRD01000002_1_160.
- ATP + L-Leucine + tRNA(Leu) ⇌ PPi + H+ + AMP + L-Leucyl-tRNA in the cytosol. L-Leucine:tRNA(Leu) ligase (AMP-forming) (EC 6.1.1.4), encoded by WKRD01000002_1_160 or WKRD01000010_1_86.
- ATP + L-Methionine + tRNA(Met) ⇌ PPi + H+ + AMP + L-Methionyl-tRNA in the cytosol. L-Methionine:tRNAMet ligase (AMP-forming) (EC 6.1.1.10), encoded by WKRD01000002_1_350.
- ATP + L-Phenylalanine + tRNA(Phe) ⇌ PPi + H+ + AMP + L-Phenylalanyl-tRNA(Phe) in the cytosol. L-Phenylalanine:tRNA(Ala) ligase (AMP-forming) (EC 6.1.1.20), encoded by WKRD01000002_1_206 and WKRD01000002_1_207.
- ATP + L-Proline + tRNA(Pro) ⇌ PPi + 2 H+ + AMP + L-Prolyl-tRNA(Pro) in the cytosol. L-Proline:tRNA(Pro) ligase (AMP-forming) (EC 6.1.1.15), encoded by WKRD01000001_1_328.
- ATP + L-Serine + tRNA(Ser) ⇌ PPi + 2 H+ + AMP + L-Seryl-tRNA(Ser) in the cytosol. L-Serine:tRNA(Ser) ligase (AMP-forming) (EC 6.1.1.11), encoded by WKRD01000002_1_373.
- ATP + L-Threonine + tRNA(Thr) ⇌ PPi + 2 H+ + AMP + L-Threonyl-tRNA(Thr) in the cytosol. L-Threonine:tRNA(Thr) ligase (AMP-forming) (EC 6.1.1.3), encoded by WKRD01000003_1_155.
- ATP + L-Tryptophan + tRNA(Trp) → PPi + H+ + AMP + L-Tryptophanyl-tRNA(Trp) in the cytosol. L-Tryptophan -tRNA(Trp) ligase (AMP-forming) (EC 6.1.1.2), encoded by WKRD01000002_1_201.
- ATP + L-Valine + tRNA(Val) ⇌ PPi + H+ + AMP + L-Valyl-tRNA(Val) in the cytosol. L-Valine:tRNAVal ligase (AMP-forming) (EC 6.1.1.9), encoded by WKRD01000001_1_368 or WKRD01000002_1_160.
- ATP + L-Aspartate + tRNA(Asp) ⇌ PPi + H+ + AMP + L-Aspartyl-tRNA(Asp) in the cytosol. L-Aspartate:tRNA(Asp) ligase (AMP-forming) (EC 6.1.1.23), encoded by WKRD01000003_1_243 or WKRD01000013_1_2.
- ATP + L-Glutamate + tRNA-Glu → PPi + H+ + AMP + L-Glutamyl-tRNA-Glu in the cytosol. L-Glutamate:tRNA(Glu) ligase (AMP-forming) (EC 6.1.1.17), encoded by WKRD01000004_1_15.
- ATP + L-Lysine + tRNA(Lys) ⇌ PPi + H+ + AMP + L-Lysine-tRNA (Lys) in the cytosol. Lysyl-tRNA synthetase (EC 6.1.1.6), encoded by WKRD01000006_1_67.

Genes: WKRD01000007_1_202, WKRD01000005_1_108, WKRD01000012_1_51, WKRD01000003_1_243, WKRD01000013_1_2, WKRD01000012_1_16, WKRD01000012_1_28, WKRD01000002_1_214, WKRD01000012_1_82, WKRD01000001_1_368, WKRD01000002_1_160, WKRD01000010_1_86, WKRD01000002_1_350, WKRD01000002_1_206, WKRD01000002_1_207, WKRD01000001_1_328, WKRD01000002_1_373, WKRD01000003_1_155, WKRD01000002_1_201, WKRD01000004_1_15, WKRD01000006_1_67

Subsystem: tRNA charging